A KEGG organism pathway
Organism: Streptococcus thermophilus S9 (Prokaryotes > Bacteria > Bacilli > Streptococcus)
Genes are placed on KEGG's reference pathway by orthology. The organism may not use every step.

Genes
- AVT04_07950: beta-galactosidase [K01190; EC 3.2.1.23]

Name of this pathway: Other glycan degradation - Streptococcus thermophilus S9
KEGG pathway sths00511
Class: Metabolism > Glycan biosynthesis and metabolism
